Pathway: Metabolic pathways - Acidipropionibacterium acidipropionici ATCC 4875 (part 3 of 6)
KEGG pathway pbo01100
Organism: Acidipropionibacterium acidipropionici ATCC 4875 (Prokaryotes > Bacteria > Actinomycetota > Acidipropionibacterium)
The steps and any description are KEGG's general ones. This genome's genes are matched to them by orthology.

## C5 isoprenoid biosynthesis, non-mevalonate pathway (module M00096, partly present)
Step 2: 1-Deoxy-D-xylulose 5-phosphate <=> 2-C-Methyl-D-erythritol 4-phosphate. 2-C-Methyl-D-erythritol 4-phosphate + NADP+ <=> 1-Deoxy-D-xylulose 5-phosphate + NADPH + H+ (R05688, EC 1.1.1.267). Catalysed by 1-deoxy-D-xylulose-5-phosphate reductoisomerase: dxr (PACID_22270).
Step 3: 2-C-Methyl-D-erythritol 4-phosphate <=> 4-(Cytidine 5'-diphospho)-2-C-methyl-D-erythritol. 2-C-Methyl-D-erythritol 4-phosphate + CTP <=> 4-(Cytidine 5'-diphospho)-2-C-methyl-D-erythritol + Diphosphate (R05633, EC 2.7.7.60). Catalysed by 2-C-methyl-D-erythritol 4-phosphate cytidylyltransferase: ispD (PACID_08290).
Step 4: 4-(Cytidine 5'-diphospho)-2-C-methyl-D-erythritol <=> 2-Phospho-4-(cytidine 5'-diphospho)-2-C-methyl-D-erythritol. 4-(Cytidine 5'-diphospho)-2-C-methyl-D-erythritol + ATP <=> 2-Phospho-4-(cytidine 5'-diphospho)-2-C-methyl-D-erythritol + ADP (R05634, EC 2.7.1.148). Catalysed by 4-diphosphocytidyl-2-C-methyl-D-erythritol kinase: PACID_09890.
Step 5: 2-Phospho-4-(cytidine 5'-diphospho)-2-C-methyl-D-erythritol <=> 2-C-Methyl-D-erythritol 2,4-cyclodiphosphate. 2-Phospho-4-(cytidine 5'-diphospho)-2-C-methyl-D-erythritol <=> 2-C-Methyl-D-erythritol 2,4-cyclodiphosphate + CMP (R05637, EC 4.6.1.12). Catalysed by 2-C-methyl-D-erythritol 2,4-cyclodiphosphate synthase: ispF (PACID_08300).
Step 6: 2-C-Methyl-D-erythritol 2,4-cyclodiphosphate <=> 1-Hydroxy-2-methyl-2-butenyl 4-diphosphate. 2-C-Methyl-D-erythritol 2,4-cyclodiphosphate + 2 Reduced ferredoxin <=> 1-Hydroxy-2-methyl-2-butenyl 4-diphosphate + H2O + 2 Oxidized ferredoxin (R08689, EC 1.17.7.1). Catalysed by (E)-4-hydroxy-3-methylbut-2-enyl-diphosphate synthase: PACID_21980. Alternatively: 1-Hydroxy-2-methyl-2-butenyl 4-diphosphate + H2O + Oxidized flavodoxin <=> 2-C-Methyl-D-erythritol 2,4-cyclodiphosphate + Reduced flavodoxin (R10859, EC 1.17.7.3). Catalysed by (E)-4-hydroxy-3-methylbut-2-enyl-diphosphate synthase: PACID_21980.
Step 7: 1-Hydroxy-2-methyl-2-butenyl 4-diphosphate <=> Isopentenyl diphosphate. Reaction R05884. No gene is listed for this step.
Step 8: Isopentenyl diphosphate <=> Dimethylallyl diphosphate (R01123, EC 5.3.3.2). Catalysed by isopentenyl-diphosphate Delta-isomerase: PACID_26720, idi (PACID_32210).

## Heme biosynthesis, bacteria, glutamyl-tRNA => coproporphyrin III => heme (module M00926, partly present)
Step 1: L-Glutamyl-tRNA(Glu) <=> (S)-4-Amino-5-oxopentanoate. Reaction R04109 (PACID_28140), as in step 2 of module M00121.
Step 2: (S)-4-Amino-5-oxopentanoate <=> 5-Aminolevulinate. Reaction R02272 (gsa), as in step 3 of module M00121.
Step 3: 5-Aminolevulinate <=> Porphobilinogen. Reaction R00036 (PACID_28200), as in step 4 of module M00121.
Step 4: Porphobilinogen <=> Hydroxymethylbilane. Reaction R00084 (PACID_28170), as in step 5 of module M00121.
Step 5: Hydroxymethylbilane <=> Uroporphyrinogen III. Reaction R03165 (PACID_11840, PACID_28190, PACID_27990), as in step 6 of module M00121.
Step 6: Uroporphyrinogen III <=> Coproporphyrinogen III. Reaction R03197 (PACID_28150), as in step 7 of module M00121.
Step 7: Coproporphyrinogen III <=> Coproporphyrin III. Coproporphyrinogen III + 3 Oxygen <=> Coproporphyrin III + 3 Hydrogen peroxide (R04178, EC 1.3.3.15). Catalysed by protoporphyrinogen/coproporphyrinogen III oxidase: PACID_28160, PACID_31130.
Step 8: Coproporphyrin III <=> Fe-coproporphyrin III. Fe-coproporphyrin III + 2 H+ <=> Coproporphyrin III + Fe2+ (R11329, EC 4.99.1.9). Catalysed by protoporphyrin/coproporphyrin ferrochelatase: PACID_28130.
Step 9: Fe-coproporphyrin III <=> Heme. Reaction R11522. No gene is listed for this step.

## De novo pyrimidine biosynthesis, glutamine (+ PRPP) => UMP (module M00051, partly present)
Step 1: L-Glutamine <=> Carbamoyl phosphate. 2 ATP + L-Glutamine + HCO3- + H2O <=> 2 ADP + Orthophosphate + L-Glutamate + Carbamoyl phosphate (R00575, EC 6.3.5.5). Catalysed by carbamoyl-phosphate synthase large subunit: carB (PACID_15090); carbamoyl-phosphate synthase small subunit: carA (PACID_15080).
Step 2: Carbamoyl phosphate <=> N-Carbamoyl-L-aspartate. Carbamoyl phosphate + L-Aspartate <=> Orthophosphate + N-Carbamoyl-L-aspartate (R01397, EC 2.1.3.2). Catalysed by aspartate carbamoyltransferase catalytic subunit: pyrB (PACID_33560).
Step 3: N-Carbamoyl-L-aspartate <=> (S)-Dihydroorotate. (S)-Dihydroorotate + H2O <=> N-Carbamoyl-L-aspartate (R01993, EC 3.5.2.3). Catalysed by dihydroorotase: PACID_15070.
Step 4: (S)-Dihydroorotate <=> Orotate. (S)-Dihydroorotate + Fumarate <=> Orotate + Succinate (R01867, EC 1.3.98.1). Catalysed by dihydroorotate dehydrogenase (fumarate): PACID_05160. Alternatively: (S)-Dihydroorotate + NAD+ <=> Orotate + H+ + NADH (R01869, EC 1.3.1.14). Catalysed by dihydroorotate dehydrogenase electron transfer subunit: PACID_15100; dihydroorotate dehydrogenase (NAD+) catalytic subunit: pyrD (PACID_15110).
Step 5: Orotate + 5-Phospho-alpha-D-ribose 1-diphosphate <=> Orotidine 5'-phosphate. Orotidine 5'-phosphate + Diphosphate <=> Orotate + 5-Phospho-alpha-D-ribose 1-diphosphate (R01870, EC 2.4.2.10). Catalysed by orotate phosphoribosyltransferase: pyrE (PACID_15130).
Step 6: Orotidine 5'-phosphate <=> UMP. Orotidine 5'-phosphate <=> UMP + CO2 (R00965, EC 4.1.1.23). Catalysed by orotidine-5'-phosphate decarboxylase: pyrF (PACID_15120).

## Menaquinone biosynthesis, chorismate (+ polyprenyl-PP) => menaquinol (module M00116, partly present)
Step 1: Chorismate <=> Isochorismate (R01717, EC 5.4.4.2). Catalysed by menaquinone-specific isochorismate synthase: PACID_13900, PACID_26430.
Step 2: Isochorismate <=> 2-Succinyl-5-enolpyruvyl-6-hydroxy-3-cyclohexene-1-carboxylate. Isochorismate + 2-Oxoglutarate <=> 2-Succinyl-5-enolpyruvyl-6-hydroxy-3-cyclohexene-1-carboxylate + CO2 (R08165, EC 2.2.1.9). Catalysed by 2-succinyl-5-enolpyruvyl-6-hydroxy-3-cyclohexene-1-carboxylate synthase: menD (PACID_13890).
Step 3: 2-Succinyl-5-enolpyruvyl-6-hydroxy-3-cyclohexene-1-carboxylate <=> (1R,6R)-6-Hydroxy-2-succinylcyclohexa-2,4-diene-1-carboxylate. Reaction R08166. No gene is listed for this step.
Step 4: (1R,6R)-6-Hydroxy-2-succinylcyclohexa-2,4-diene-1-carboxylate <=> 2-Succinylbenzoate. 2-Succinylbenzoate + H2O <=> (1R,6R)-6-Hydroxy-2-succinylcyclohexa-2,4-diene-1-carboxylate (R04031, EC 4.2.1.113). Catalysed by o-succinylbenzoate synthase: PACID_03070, PACID_13880.
Step 5: 2-Succinylbenzoate <=> 2-Succinylbenzoyl-CoA. ATP + 2-Succinylbenzoate + CoA <=> AMP + Diphosphate + 2-Succinylbenzoyl-CoA (R04030, EC 6.2.1.26). Catalysed by o-succinylbenzoate---CoA ligase: PACID_13910.
Step 6: 2-Succinylbenzoyl-CoA <=> 1,4-Dihydroxy-2-naphthoyl-CoA. 2-Succinylbenzoyl-CoA <=> 1,4-Dihydroxy-2-naphthoyl-CoA + H2O (R07263, EC 4.1.3.36). Catalysed by naphthoate synthase: menB (PACID_13920).
Step 7: 1,4-Dihydroxy-2-naphthoyl-CoA <=> 1,4-Dihydroxy-2-naphthoate. Reaction R07262. No gene is listed for this step.
Step 8: 1,4-Dihydroxy-2-naphthoate + all-trans-Polyprenyl diphosphate <=> Demethylmenaquinol. all-trans-Polyprenyl diphosphate + 1,4-Dihydroxy-2-naphthoate <=> Demethylmenaquinol + Diphosphate + CO2 (R10757, EC 2.5.1.74). Catalysed by 1,4-dihydroxy-2-naphthoate polyprenyltransferase: PACID_26530.
Step 9: Demethylmenaquinol <=> Menaquinol. Demethylmenaquinol + S-Adenosyl-L-methionine <=> Menaquinol + S-Adenosyl-L-homocysteine (R09736, EC 2.1.1.163). Catalysed by demethylmenaquinone methyltransferase / 2-methoxy-6-polyprenyl-1,4-benzoquinol methylase: ubiE (PACID_26490).

## Shikimate pathway, phosphoenolpyruvate + erythrose-4P => chorismate (module M00022, partly present)
Step 1: Phosphoenolpyruvate + D-Erythrose 4-phosphate <=> 2-Dehydro-3-deoxy-D-arabino-heptonate 7-phosphate. Phosphoenolpyruvate + D-Erythrose 4-phosphate + H2O <=> 2-Dehydro-3-deoxy-D-arabino-heptonate 7-phosphate + Orthophosphate (R01826, EC 2.5.1.54). Catalysed by 3-deoxy-7-phosphoheptulonate synthase: PACID_12460.
Step 2: 2-Dehydro-3-deoxy-D-arabino-heptonate 7-phosphate <=> 3-Dehydroquinate. 2-Dehydro-3-deoxy-D-arabino-heptonate 7-phosphate <=> 3-Dehydroquinate + Orthophosphate (R03083, EC 4.2.3.4). Catalysed by 3-dehydroquinate synthase: aroB (PACID_17740).
Step 3: 3-Dehydroquinate <=> 3-Dehydroshikimate. 3-Dehydroquinate <=> 3-Dehydroshikimate + H2O (R03084, EC 4.2.1.10). Catalysed by 3-dehydroquinate dehydratase II: aroQ (PACID_23980).
Step 4: 3-Dehydroshikimate <=> Shikimate. Reaction R02413. No gene is listed for this step.
Step 5: Shikimate <=> Shikimate 3-phosphate. ATP + Shikimate <=> ADP + Shikimate 3-phosphate (R02412, EC 2.7.1.71). Catalysed by shikimate kinase: aroK (PACID_17750).
Step 6: Shikimate 3-phosphate <=> 5-O-(1-Carboxyvinyl)-3-phosphoshikimate. Phosphoenolpyruvate + Shikimate 3-phosphate <=> Orthophosphate + 5-O-(1-Carboxyvinyl)-3-phosphoshikimate (R03460, EC 2.5.1.19). Catalysed by 3-phosphoshikimate 1-carboxyvinyltransferase: aroA (PACID_19850).
Step 7: 5-O-(1-Carboxyvinyl)-3-phosphoshikimate <=> Chorismate. 5-O-(1-Carboxyvinyl)-3-phosphoshikimate <=> Chorismate + Orthophosphate (R01714, EC 4.2.3.5). Catalysed by chorismate synthase: aroC (PACID_17760).

## Tryptophan biosynthesis, chorismate => tryptophan (module M00023, partly present)
Step 1: Chorismate <=> Anthranilate. Chorismate + Ammonia <=> Anthranilate + Pyruvate + H2O (R00985, EC 4.1.3.27). Catalysed by anthranilate synthase component I: trpE (PACID_18280). Alternatively: Chorismate + L-Glutamine <=> Anthranilate + Pyruvate + L-Glutamate (R00986, EC 4.1.3.27). Catalysed by anthranilate synthase component I: trpE.
Step 2: Anthranilate <=> N-(5-Phospho-D-ribosyl)anthranilate. N-(5-Phospho-D-ribosyl)anthranilate + Diphosphate <=> Anthranilate + 5-Phospho-alpha-D-ribose 1-diphosphate (R01073, EC 2.4.2.18). Catalysed by anthranilate phosphoribosyltransferase: trpD (PACID_12310).
Step 3: N-(5-Phospho-D-ribosyl)anthranilate <=> 1-(2-Carboxyphenylamino)-1-deoxy-D-ribulose 5-phosphate (R03509, EC 5.3.1.24). Catalysed by phosphoribosyl isomerase A: his4.
Step 4: 1-(2-Carboxyphenylamino)-1-deoxy-D-ribulose 5-phosphate <=> Indoleglycerol phosphate. 1-(2-Carboxyphenylamino)-1-deoxy-D-ribulose 5-phosphate <=> Indoleglycerol phosphate + CO2 + H2O (R03508, EC 4.1.1.48). Catalysed by indole-3-glycerol phosphate synthase: trpC (PACID_18250).
Step 5: Indoleglycerol phosphate <=> L-Tryptophan. L-Serine + Indoleglycerol phosphate <=> L-Tryptophan + D-Glyceraldehyde 3-phosphate + H2O (R02722, EC 4.2.1.20). Catalysed by tryptophan synthase alpha chain: trpA (PACID_18230); tryptophan synthase beta chain: PACID_18240.

## Pyrimidine deoxyribonucleotide biosynthesis, UDP => dTTP (module M00938, partly present)
Step 1: UDP <=> dUDP. Reaction R02018 (PACID_16010), as in step 7 of module M00053.
Step 2: dUDP <=> dUTP. Reaction R02331 (PACID_13260), as in step 8 of module M00053.
Step 3: dUTP <=> dUMP. dUTP + H2O <=> dUMP + Diphosphate (R02100, EC 3.6.1.23). Catalysed by dUTP diphosphatase: dut (PACID_16250).
Step 4: dUMP <=> dTMP. dUMP + 5,10-Methylenetetrahydrofolate <=> Dihydrofolate + dTMP (R02101, EC 2.1.1.45). Catalysed by thymidylate synthase: tysY (PACID_23830).
Step 5: dTMP <=> dTDP. ATP + dTMP <=> ADP + dTDP (R02094, EC 2.7.4.9). Catalysed by dTMP kinase: tmk (PACID_28860).
Step 6: dTDP <=> dTTP. ATP + dTDP <=> ADP + dTTP (R02093, EC 2.7.4.6). Catalysed by nucleoside-diphosphate kinase: PACID_13260.

## Thiamine biosynthesis, prokaryotes, AIR (+ DXP/tyrosine) => TMP/TPP (module M00127, partly present)
Step 1: Sulfur-carrier protein <=> Adenylyl-[sulfur-carrier protein]. Reaction R07459. No gene is listed for this step.
Step 2: Adenylyl-[sulfur-carrier protein] <=> Thiocarboxy-[sulfur-carrier protein]. Reaction R07461. No gene is listed for this step.
Step 3: New starting compound: L-Tyrosine <=> Iminoglycine. Reaction R10246. No gene is listed for this step.
Step 4: 1-Deoxy-D-xylulose 5-phosphate + Iminoglycine + Thiocarboxy-[sulfur-carrier protein] <=> 2-[(2R,5Z)-2-Carboxy-4-methylthiazol-5(2H)-ylidene]ethyl phosphate. 1-Deoxy-D-xylulose 5-phosphate + Iminoglycine + Thiocarboxy-[sulfur-carrier protein] <=> 2-[(2R,5Z)-2-Carboxy-4-methylthiazol-5(2H)-ylidene]ethyl phosphate + Sulfur-carrier protein + 2 H2O (R10247, EC 2.8.1.10). Catalysed by thiazole synthase: thiG (PACID_01890).
Step 5: 2-[(2R,5Z)-2-Carboxy-4-methylthiazol-5(2H)-ylidene]ethyl phosphate <=> 2-(2-Carboxy-4-methylthiazol-5-yl)ethyl phosphate. Reaction R09977. No gene is listed for this step.
Step 6: New starting compound: Aminoimidazole ribotide <=> 4-Amino-2-methyl-5-(phosphooxymethyl)pyrimidine. Aminoimidazole ribotide + S-Adenosyl-L-methionine <=> 4-Amino-2-methyl-5-(phosphooxymethyl)pyrimidine + 5'-Deoxyadenosine + L-Methionine + Formate + CO (R03472, EC 4.1.99.17). Catalysed by phosphomethylpyrimidine synthase: PACID_33460.
Step 7: 4-Amino-2-methyl-5-(phosphooxymethyl)pyrimidine <=> 4-Amino-5-hydroxymethyl-2-methylpyrimidine diphosphate. ATP + 4-Amino-2-methyl-5-(phosphooxymethyl)pyrimidine <=> ADP + 4-Amino-5-hydroxymethyl-2-methylpyrimidine diphosphate (R04509, EC 2.7.4.7). Catalysed by hydroxymethylpyrimidine/phosphomethylpyrimidine kinase: thiD (PACID_02820).
Step 8: 4-Amino-5-hydroxymethyl-2-methylpyrimidine diphosphate + 2-(2-Carboxy-4-methylthiazol-5-yl)ethyl phosphate <=> Thiamin monophosphate. 4-Amino-5-hydroxymethyl-2-methylpyrimidine diphosphate + 2-(2-Carboxy-4-methylthiazol-5-yl)ethyl phosphate <=> Thiamin monophosphate + Diphosphate + CO2 (R10712, EC 2.5.1.3). Catalysed by thiamine-phosphate pyrophosphorylase: thiE (PACID_02830), PACID_12510.
Step 9: Thiamin monophosphate <=> Thiamin diphosphate. ATP + Thiamin monophosphate <=> ADP + Thiamin diphosphate (R00617, EC 2.7.4.16). Catalysed by thiamine-monophosphate kinase: thiL (PACID_20450).

## Glucuronate degradation, glucuronate => pyruvate + glyceraldehyde-3P (module M00061, partly present)
Step 1: D-Glucuronate <=> D-Fructuronate (R01482, EC 5.3.1.12). Catalysed by glucuronate isomerase: uxaC (PACID_03010), PACID_03730, PACID_03800.
Step 2: D-Fructuronate <=> D-Mannonate. D-Mannonate + NAD+ <=> D-Fructuronate + NADH + H+ (R02454, EC 1.1.1.57). Catalysed by fructuronate reductase: PACID_03020.
Step 3: D-Mannonate <=> 2-Dehydro-3-deoxy-D-gluconate. D-Mannonate <=> 2-Dehydro-3-deoxy-D-gluconate + H2O (R05606, EC 4.2.1.8). Catalysed by mannonate dehydratase: uxuA (PACID_03030).
Step 4: 2-Dehydro-3-deoxy-D-gluconate <=> 2-Dehydro-3-deoxy-6-phospho-D-gluconate. ATP + 2-Dehydro-3-deoxy-D-gluconate <=> ADP + 2-Dehydro-3-deoxy-6-phospho-D-gluconate (R01541, EC 2.7.1.45). Catalysed by 2-dehydro-3-deoxygluconokinase: PACID_03670.
Step 5: 2-Dehydro-3-deoxy-6-phospho-D-gluconate <=> Pyruvate + D-Glyceraldehyde 3-phosphate. Reaction R05605. No gene is listed for this step.

## C5 isoprenoid biosynthesis, mevalonate pathway (module M00095, partly present)
Step 1: Acetyl-CoA <=> Acetoacetyl-CoA. Reaction R00238. No gene is listed for this step.
Step 2: Acetoacetyl-CoA + Acetyl-CoA <=> (S)-3-Hydroxy-3-methylglutaryl-CoA. Reaction R01978. No gene is listed for this step.
Step 3: (S)-3-Hydroxy-3-methylglutaryl-CoA <=> (R)-Mevalonate. Reaction R02082. No gene is listed for this step.
Step 4: (R)-Mevalonate <=> (R)-5-Phosphomevalonate. ATP + (R)-Mevalonate <=> ADP + (R)-5-Phosphomevalonate (R02245, EC 2.7.1.36). Catalysed by mevalonate kinase: PACID_26690.
Step 5: (R)-5-Phosphomevalonate <=> (R)-5-Diphosphomevalonate. ATP + (R)-5-Phosphomevalonate <=> ADP + (R)-5-Diphosphomevalonate (R03245, EC 2.7.4.2). Catalysed by phosphomevalonate kinase: PACID_26710.
Step 6: (R)-5-Diphosphomevalonate <=> Isopentenyl diphosphate. ATP + (R)-5-Diphosphomevalonate <=> ADP + Orthophosphate + Isopentenyl diphosphate + CO2 (R01121, EC 4.1.1.33). Catalysed by diphosphomevalonate decarboxylase: PACID_26700.
Step 7: Isopentenyl diphosphate <=> Dimethylallyl diphosphate. Reaction R01123 (PACID_26720, idi), as in step 8 of module M00096.

## Trehalose biosynthesis, D-glucose-1P => trehalose (module M00565, partly present)
Step 1: D-Glucose 1-phosphate <=> ADP-glucose. ATP + D-Glucose 1-phosphate <=> Diphosphate + ADP-glucose (R00948, EC 2.7.7.27). Catalysed by glucose-1-phosphate adenylyltransferase: glgC (PACID_11700).
Step 2: ADP-glucose <=> Amylose. Reaction R02421. No gene is listed for this step.
Step 3: Amylose <=> Starch (R02110, EC 2.4.1.18). Catalysed by 1,4-alpha-glucan branching enzyme: glgB (PACID_19160), PACID_30710.
Step 4: Starch <=> Maltodextrin. Reaction R11261. No gene is listed for this step.
Step 5: Maltodextrin <=> 1-alpha-D-[(1->4)-alpha-D-Glucosyl](n-1)-alpha-D-glucopyranoside (R01824, EC 5.4.99.15). Catalysed by (1->4)-alpha-D-glucan 1-alpha-D-glucosylmutase: PACID_05880.
Step 6: 1-alpha-D-[(1->4)-alpha-D-Glucosyl](n-1)-alpha-D-glucopyranoside <=> alpha,alpha-Trehalose. 1-alpha-D-[(1->4)-alpha-D-Glucosyl](n-1)-alpha-D-glucopyranoside + H2O <=> alpha,alpha-Trehalose + Maltodextrin (R11256, EC 3.2.1.141). Catalysed by maltooligosyltrehalose trehalohydrolase: PACID_05850.

## Galacturonate degradation, bacteria, galacturonate => pyruvate + glyceraldehyde-3P (module M00631, partly present)
Step 1: D-Galacturonate <=> D-Tagaturonate (R01983, EC 5.3.1.12). Catalysed by glucuronate isomerase: uxaC, PACID_03730, PACID_03800.
Step 2: D-Tagaturonate <=> D-Altronate. D-Altronate + NAD+ <=> D-Tagaturonate + NADH + H+ (R02555, EC 1.1.1.58). Catalysed by tagaturonate reductase: PACID_03710.
Step 3: D-Altronate <=> 2-Dehydro-3-deoxy-D-gluconate. D-Altronate <=> 2-Dehydro-3-deoxy-D-gluconate + H2O (R01540, EC 4.2.1.7). Catalysed by altronate hydrolase: uxaA (PACID_03720).
Step 4: 2-Dehydro-3-deoxy-D-gluconate <=> 2-Dehydro-3-deoxy-6-phospho-D-gluconate. Reaction R01541 (PACID_03670), as in step 4 of module M00061.
Step 5: 2-Dehydro-3-deoxy-6-phospho-D-gluconate <=> Pyruvate + D-Glyceraldehyde 3-phosphate. Reaction R05605. No gene is listed for this step.

## Fatty acid biosynthesis, initiation (module M00082, partly present)
Step 1: Acetyl-CoA <=> Malonyl-CoA. ATP + Acetyl-CoA + HCO3- <=> ADP + Orthophosphate + Malonyl-CoA (R00742, EC 6.4.1.2). Catalysed by acetyl-CoA/propionyl-CoA/long-chain acyl-CoA carboxylase, biotin carboxylase, biotin carboxyl carrier protein: PACID_24270.
Step 2: Malonyl-CoA <=> Malonyl-[acyl-carrier protein]. Malonyl-CoA + Acyl-carrier protein <=> CoA + Malonyl-[acyl-carrier protein] (R01626, EC 2.3.1.39). Catalysed by [acyl-carrier-protein] S-malonyltransferase: PACID_14980.
Step 3: From the substrate of step 1: Acetyl-CoA <=> Acetyl-[acyl-carrier protein]. Reaction R01624. No gene is listed for this step.
Step 4: Acetyl-[acyl-carrier protein] + Malonyl-[acyl-carrier protein] <=> Acetoacetyl-[acp]. Acetyl-[acyl-carrier protein] + Malonyl-[acyl-carrier protein] <=> Acetoacetyl-[acp] + CO2 + Acyl-carrier protein (R04355, EC 2.3.1.179). Catalysed by 3-oxoacyl-[acyl-carrier-protein] synthase II: PACID_09650, PACID_14950.
- Alternative to steps 3-4: Acetyl-CoA + Malonyl-[acyl-carrier protein] <=> Acetoacetyl-[acp]. Acetyl-CoA + Malonyl-[acyl-carrier protein] <=> Acetoacetyl-[acp] + CoA + CO2 (R10707, EC 2.3.1.180). Catalysed by 3-oxoacyl-[acyl-carrier-protein] synthase III: fabH (PACID_14970).

## Molybdenum cofactor biosynthesis, GTP => molybdenum cofactor (module M00880, partly present)
Step 1: GTP <=> (8S)-3',8-Cyclo-7,8-dihydroguanosine 5'-triphosphate. GTP + S-Adenosyl-L-methionine + Reduced acceptor <=> (8S)-3',8-Cyclo-7,8-dihydroguanosine 5'-triphosphate + 5'-Deoxyadenosine + L-Methionine + Acceptor (R09394, EC 4.1.99.22). Catalysed by GTP 3',8-cyclase: moaA (PACID_02750).
Step 2: (8S)-3',8-Cyclo-7,8-dihydroguanosine 5'-triphosphate <=> Precursor Z. (8S)-3',8-Cyclo-7,8-dihydroguanosine 5'-triphosphate + H2O <=> Precursor Z + Diphosphate (R11372, EC 4.6.1.17). Catalysed by cyclic pyranopterin monophosphate synthase: moaC (PACID_02790).
Step 3: Precursor Z <=> Molybdopterin. Precursor Z + 2 Thiocarboxy-[sulfur-carrier protein] <=> Molybdopterin + 2 Sulfur-carrier protein (R09395, EC 2.8.1.12). Catalysed by molybdopterin synthase catalytic subunit: moaE (PACID_02770).
Step 4: Molybdopterin <=> Adenylated molybdopterin. Reaction R09726. No gene is listed for this step.
Step 5: Adenylated molybdopterin <=> Molybdoenzyme molybdenum cofactor. Adenylated molybdopterin + Molybdate <=> Molybdoenzyme molybdenum cofactor + AMP + H2O (R09735, EC 2.10.1.1). Catalysed by molybdopterin molybdotransferase: PACID_02780, moeA (PACID_09460).

## Adenine ribonucleotide degradation, AMP => Urate (module M00958, partly present)
Step 1: AMP <=> IMP. Reaction R00181. No gene is listed for this step.
Step 2: IMP <=> Inosine. IMP + H2O <=> Inosine + Orthophosphate (R01126, EC 3.1.3.5). Catalysed by 5'-nucleotidase: PACID_32030; 5'-nucleotidase: PACID_26640.
Step 3: From the substrate of step 1: AMP <=> Adenosine. AMP + H2O <=> Adenosine + Orthophosphate (R00183, EC 3.1.3.5). Catalysed by 5'-nucleotidase: PACID_32030; 5'-nucleotidase: PACID_26640.
Step 4: Adenosine <=> Inosine. Adenosine + H2O <=> Inosine + Ammonia (R01560, EC 3.5.4.4). Catalysed by adenosine deaminase: PACID_33280; purine-nucleoside/S-methyl-5'-thioadenosine phosphorylase / adenosine deaminase: yfiH (PACID_12890).
Step 5: Inosine <=> Hypoxanthine. Inosine + Orthophosphate <=> Hypoxanthine + alpha-D-Ribose 1-phosphate (R01863, EC 2.4.2.1). Catalysed by purine-nucleoside phosphorylase: PACID_24300; purine-nucleoside/S-methyl-5'-thioadenosine phosphorylase / adenosine deaminase: yfiH.
Step 6: Hypoxanthine <=> Xanthine. Reaction R01768 or R01769. No gene is listed for this step.
Step 7: Xanthine <=> Urate. Reaction R02103 or R02107. No gene is listed for this step.

## Phenylalanine biosynthesis, chorismate => phenylpyruvate => phenylalanine (module M00024, partly present)
Step 1: Chorismate <=> Prephenate (R01715, EC 5.4.99.5). Catalysed by chorismate mutase: PACID_24880.
Step 2: Prephenate <=> Phenylpyruvate. Prephenate <=> Phenylpyruvate + H2O + CO2 (R01373, EC 4.2.1.51). Catalysed by prephenate dehydratase: pheA (PACID_31040).
Step 3: Phenylpyruvate <=> L-Phenylalanine. L-Phenylalanine + 2-Oxoglutarate <=> Phenylpyruvate + L-Glutamate (R00694, EC 2.6.1.9). Catalysed by histidinol-phosphate aminotransferase: PACID_01090, his8.

## Tyrosine biosynthesis, chorismate => HPP => tyrosine (module M00025, partly present)
Step 1: Chorismate <=> Prephenate. Reaction R01715 (PACID_24880), as in step 1 of module M00024.
Step 2: Prephenate <=> 3-(4-Hydroxyphenyl)pyruvate. Prephenate + NAD+ <=> 3-(4-Hydroxyphenyl)pyruvate + CO2 + NADH + H+ (R01728, EC 1.3.1.12). Catalysed by prephenate dehydrogenase: PACID_17490.
Step 3: 3-(4-Hydroxyphenyl)pyruvate <=> L-Tyrosine. L-Tyrosine + 2-Oxoglutarate <=> 3-(4-Hydroxyphenyl)pyruvate + L-Glutamate (R00734, EC 2.6.1.9). Catalysed by histidinol-phosphate aminotransferase: PACID_01090, his8.

## Propanoyl-CoA metabolism, propanoyl-CoA => succinyl-CoA (module M00741, partly present)
Step 1: Propanoyl-CoA <=> (S)-Methylmalonyl-CoA. ATP + Propanoyl-CoA + HCO3- <=> ADP + Orthophosphate + (S)-Methylmalonyl-CoA (R01859, EC 6.4.1.3). Catalysed by acetyl-CoA/propionyl-CoA/long-chain acyl-CoA carboxylase, biotin carboxylase, biotin carboxyl carrier protein: PACID_24270; propionyl-CoA/long-chain acyl-CoA carboxylase carboxyl transferase subunit: PACID_24180.
Step 2: (S)-Methylmalonyl-CoA <=> (R)-Methylmalonyl-CoA. (R)-Methylmalonyl-CoA <=> (S)-Methylmalonyl-CoA (R02765, EC 5.1.99.1). Catalysed by methylmalonyl-CoA/ethylmalonyl-CoA epimerase: mce (PACID_19260).
Step 3: (R)-Methylmalonyl-CoA <=> Succinyl-CoA (R00833, EC 5.4.99.2). Catalysed by methylmalonyl-CoA mutase: mutA (PACID_11200), PACID_11210.

## Assimilatory sulfate reduction, sulfate => H2S (module M00176, partly present)
Step 1: Sulfate <=> Adenylyl sulfate. ATP + Sulfate <=> Diphosphate + Adenylyl sulfate (R00529, EC 2.7.7.4). Catalysed by sulfate adenylyltransferase subunit 1: cysN (PACID_01730); sulfate adenylyltransferase subunit 2: cysD (PACID_01720).
Step 2: Adenylyl sulfate <=> 3'-Phosphoadenylyl sulfate. Reaction R00509. No gene is listed for this step.
Step 3: 3'-Phosphoadenylyl sulfate <=> Sulfite. Thioredoxin + 3'-Phosphoadenylyl sulfate <=> Thioredoxin disulfide + Sulfite + Adenosine 3',5'-bisphosphate (R02021, EC 1.8.4.8). Catalysed by phosphoadenosine phosphosulfate reductase: cysH (PACID_01710).
Step 4: Sulfite <=> Hydrogen sulfide. Hydrogen sulfide + 6 Oxidized ferredoxin + 3 H2O <=> Sulfite + 6 Reduced ferredoxin + 6 H+ (R00859, EC 1.8.7.1). Catalysed by sulfite reductase (ferredoxin): PACID_27260.

## Isoleucine biosynthesis, pyruvate => 2-oxobutanoate (module M00535, partly present)
Step 1: Pyruvate <=> (R)-2-Methylmalate. Reaction R07399. No gene is listed for this step.
Step 2: (R)-2-Methylmalate <=> 2-Methylmaleate. (R)-2-Methylmalate <=> 2-Methylmaleate + H2O (R03896, EC 4.2.1.35). Catalysed by 3-isopropylmalate/(R)-2-methylmalate dehydratase large subunit: PACID_20510; 3-isopropylmalate/(R)-2-methylmalate dehydratase small subunit: leuD.
Step 3: 2-Methylmaleate <=> D-erythro-3-Methylmalate. 2-Methylmaleate + H2O <=> D-erythro-3-Methylmalate (R03898, EC 4.2.1.35). Catalysed by 3-isopropylmalate/(R)-2-methylmalate dehydratase large subunit: PACID_20510; 3-isopropylmalate/(R)-2-methylmalate dehydratase small subunit: leuD.
Step 4: D-erythro-3-Methylmalate <=> 2-Oxobutanoate. 2-Oxobutanoate + CO2 + NADH + H+ <=> D-erythro-3-Methylmalate + NAD+ (R00994, EC 1.1.1.85). Catalysed by 3-isopropylmalate dehydrogenase: leuB.

## Galactose degradation, Leloir pathway, galactose => alpha-D-glucose-1P (module M00632, partly present)
Step 1: D-Galactose <=> alpha-D-Galactose (R10619, EC 5.1.3.3). Catalysed by aldose 1-epimerase: PACID_15280.
Step 2: alpha-D-Galactose <=> alpha-D-Galactose 1-phosphate. ATP + alpha-D-Galactose <=> ADP + alpha-D-Galactose 1-phosphate (R01092, EC 2.7.1.6). Catalysed by galactokinase: PACID_26600, PACID_30820.
Step 3: alpha-D-Galactose 1-phosphate + UDP-glucose <=> UDP-alpha-D-galactose + D-Glucose 1-phosphate. Reaction R00955. No gene is listed for this step.
Step 4: UDP-alpha-D-galactose <=> UDP-glucose. UDP-glucose <=> UDP-alpha-D-galactose (R00291, EC 5.1.3.2). Catalysed by UDP-glucose 4-epimerase: galE (PACID_01690), PACID_03890.

## Dissimilatory nitrate reduction, nitrate => ammonia (module M00530, partly present)
Step 1: Nitrate <=> Nitrite. Nitrite + Acceptor + H2O <=> Nitrate + Reduced acceptor (R00798, EC 1.7.99.-). Catalysed by nitrate reductase / nitrite oxidoreductase, alpha subunit: narG (PACID_02700); nitrate reductase / nitrite oxidoreductase, beta subunit: narH (PACID_02710); nitrate reductase gamma subunit: PACID_02730. Alternatively: Nitrate + Hydroquinone <=> Nitrite + Quinone + H2O (R09497, EC 1.7.5.1). Catalysed by nitrate reductase / nitrite oxidoreductase, alpha subunit: narG; nitrate reductase / nitrite oxidoreductase, beta subunit: narH; nitrate reductase gamma subunit: PACID_02730.
Step 2: Nitrite <=> Ammonia. Ammonia + 3 NAD+ + 2 H2O <=> Nitrite + 3 NADH + 3 H+ (R00787, EC 1.7.1.15). Catalysed by nitrite reductase (NADH) small subunit: PACID_33080.

## Cysteine biosynthesis, methionine => cysteine (module M00609, partly present)
Step 1: L-Methionine <=> S-Adenosyl-L-methionine. Orthophosphate + Diphosphate + S-Adenosyl-L-methionine <=> ATP + L-Methionine + H2O (R00177, EC 2.5.1.6). Catalysed by S-adenosylmethionine synthetase: metK (PACID_17660).
Step 2: S-Adenosyl-L-methionine <=> S-Adenosyl-L-homocysteine. Reaction R10404. No gene is listed for this step.
Step 3: S-Adenosyl-L-homocysteine <=> S-Ribosyl-L-homocysteine. S-Adenosyl-L-homocysteine + H2O <=> S-Ribosyl-L-homocysteine + Adenine (R00194, EC 3.2.2.9). Catalysed by adenosylhomocysteine nucleosidase: mtnN (PACID_16700).
Step 4: S-Ribosyl-L-homocysteine <=> L-Homocysteine. S-Ribosyl-L-homocysteine <=> (S)-4,5-Dihydroxypentane-2,3-dione + L-Homocysteine (R01291, EC 4.4.1.21). Catalysed by S-ribosylhomocysteine lyase: luxS (PACID_09020).
Step 5: L-Homocysteine <=> L-Cystathionine. Reaction R10305. No gene is listed for this step.
Step 6: L-Cystathionine <=> L-Cysteine. Reaction R01001. No gene is listed for this step.

## Guanine ribonucleotide degradation, GMP => Urate (module M00959, partly present)
Step 1: GMP <=> Guanosine. GMP + H2O <=> Guanosine + Orthophosphate (R01227, EC 3.1.3.5). Catalysed by 5'-nucleotidase: PACID_32030; 5'-nucleotidase: PACID_26640.
Step 2: Guanosine <=> Guanine. Guanosine + Orthophosphate <=> Guanine + alpha-D-Ribose 1-phosphate (R02147, EC 2.4.2.1). Catalysed by purine-nucleoside phosphorylase: PACID_24300; purine-nucleoside/S-methyl-5'-thioadenosine phosphorylase / adenosine deaminase: yfiH.
Step 3: Guanine <=> Xanthine. Guanine + H2O <=> Xanthine + Ammonia (R01676, EC 3.5.4.3). Catalysed by guanine deaminase: PACID_13720.
Step 4: Xanthine <=> Urate. Reaction R02103 or R02107. No gene is listed for this step.

## Thiamine salvage pathway, HMP/HET => TMP (module M00899, partly present)
Step 1: 5-(2-Hydroxyethyl)-4-methylthiazole <=> 4-Methyl-5-(2-phosphooxyethyl)thiazole. Reaction R04448. No gene is listed for this step.
Step 2: New starting compound: 4-Amino-5-hydroxymethyl-2-methylpyrimidine <=> 4-Amino-2-methyl-5-(phosphooxymethyl)pyrimidine. ATP + 4-Amino-5-hydroxymethyl-2-methylpyrimidine <=> ADP + 4-Amino-2-methyl-5-(phosphooxymethyl)pyrimidine (R03471, EC 2.7.1.49). Catalysed by hydroxymethylpyrimidine/phosphomethylpyrimidine kinase: thiD.
Step 3: 4-Amino-2-methyl-5-(phosphooxymethyl)pyrimidine <=> 4-Amino-5-hydroxymethyl-2-methylpyrimidine diphosphate. Reaction R04509 (thiD), as in step 7 of module M00127.
Step 4: 4-Amino-5-hydroxymethyl-2-methylpyrimidine diphosphate + 4-Methyl-5-(2-phosphooxyethyl)thiazole <=> Thiamin monophosphate. 4-Amino-5-hydroxymethyl-2-methylpyrimidine diphosphate + 4-Methyl-5-(2-phosphooxyethyl)thiazole <=> Diphosphate + Thiamin monophosphate (R03223, EC 2.5.1.3). Catalysed by thiamine-phosphate pyrophosphorylase: thiE, PACID_12510.

## Further reactions
- Acetoacetyl-[acp] <=> (3R)-3-Hydroxybutanoyl-[acyl-carrier protein]. (3R)-3-Hydroxybutanoyl-[acyl-carrier protein] + NADP+ <=> Acetoacetyl-[acp] + NADPH + H+ (R04533, EC 1.1.1.100). Catalysed by 3-oxoacyl-[acyl-carrier protein] reductase: PACID_00240, PACID_22340.
- Butyryl-[acp] + Malonyl-[acyl-carrier protein] <=> 3-Oxohexanoyl-[acp]. Butyryl-[acp] + Malonyl-[acyl-carrier protein] <=> 3-Oxohexanoyl-[acp] + CO2 + Acyl-carrier protein (R04952, EC 2.3.1.179). Catalysed by 3-oxoacyl-[acyl-carrier-protein] synthase II: PACID_09650, PACID_14950.
- 3-Oxohexanoyl-[acp] <=> (3R)-3-Hydroxyhexanoyl-[acyl-carrier protein]. (3R)-3-Hydroxyhexanoyl-[acyl-carrier protein] + NADP+ <=> 3-Oxohexanoyl-[acp] + NADPH + H+ (R04953, EC 1.1.1.100). Catalysed by 3-oxoacyl-[acyl-carrier protein] reductase: PACID_00240, PACID_22340.
- Hexanoyl-[acp] + Malonyl-[acyl-carrier protein] <=> 3-Oxooctanoyl-[acp]. Hexanoyl-[acp] + Malonyl-[acyl-carrier protein] <=> 3-Oxooctanoyl-[acp] + CO2 + Acyl-carrier protein (R04957, EC 2.3.1.179). Catalysed by 3-oxoacyl-[acyl-carrier-protein] synthase II: PACID_09650, PACID_14950.
- 3-Oxooctanoyl-[acp] <=> (3R)-3-Hydroxyoctanoyl-[acyl-carrier protein]. (3R)-3-Hydroxyoctanoyl-[acyl-carrier protein] + NADP+ <=> 3-Oxooctanoyl-[acp] + NADPH + H+ (R04536, EC 1.1.1.100). Catalysed by 3-oxoacyl-[acyl-carrier protein] reductase: PACID_00240, PACID_22340.
- Octanoyl-[acp] + Malonyl-[acyl-carrier protein] <=> 3-Oxodecanoyl-[acp]. Octanoyl-[acp] + Malonyl-[acyl-carrier protein] <=> 3-Oxodecanoyl-[acp] + CO2 + Acyl-carrier protein (R04960, EC 2.3.1.179). Catalysed by 3-oxoacyl-[acyl-carrier-protein] synthase II: PACID_09650, PACID_14950.
- 3-Oxodecanoyl-[acp] <=> (3R)-3-Hydroxydecanoyl-[acyl-carrier protein]. (3R)-3-Hydroxydecanoyl-[acyl-carrier protein] + NADP+ <=> 3-Oxodecanoyl-[acp] + NADPH (R04534, EC 1.1.1.100). Catalysed by 3-oxoacyl-[acyl-carrier protein] reductase: PACID_00240, PACID_22340.
- Decanoyl-[acp] + Malonyl-[acyl-carrier protein] <=> 3-Oxododecanoyl-[acp]. Decanoyl-[acp] + Malonyl-[acyl-carrier protein] <=> 3-Oxododecanoyl-[acp] + CO2 + Acyl-carrier protein (R04963, EC 2.3.1.179). Catalysed by 3-oxoacyl-[acyl-carrier-protein] synthase II: PACID_09650, PACID_14950.
- 3-Oxododecanoyl-[acp] <=> (3R)-3-Hydroxydodecanoyl-[acyl-carrier protein]. (3R)-3-Hydroxydodecanoyl-[acyl-carrier protein] + NADP+ <=> 3-Oxododecanoyl-[acp] + NADPH + H+ (R04964, EC 1.1.1.100). Catalysed by 3-oxoacyl-[acyl-carrier protein] reductase: PACID_00240, PACID_22340.
- Dodecanoyl-[acyl-carrier protein] + Malonyl-[acyl-carrier protein] <=> 3-Oxotetradecanoyl-[acp]. Dodecanoyl-[acyl-carrier protein] + Malonyl-[acyl-carrier protein] <=> 3-Oxotetradecanoyl-[acp] + CO2 + Acyl-carrier protein (R04726, EC 2.3.1.179). Catalysed by 3-oxoacyl-[acyl-carrier-protein] synthase II: PACID_09650, PACID_14950.
- 3-Oxotetradecanoyl-[acp] <=> (3R)-3-Hydroxytetradecanoyl-[acyl-carrier protein]. (3R)-3-Hydroxytetradecanoyl-[acyl-carrier protein] + NADP+ <=> 3-Oxotetradecanoyl-[acp] + NADPH + H+ (R04566, EC 1.1.1.100). Catalysed by 3-oxoacyl-[acyl-carrier protein] reductase: PACID_00240, PACID_22340.
- Tetradecanoyl-[acp] + Malonyl-[acyl-carrier protein] <=> 3-Oxohexadecanoyl-[acp]. Tetradecanoyl-[acp] + Malonyl-[acyl-carrier protein] <=> 3-Oxohexadecanoyl-[acp] + CO2 + Acyl-carrier protein (R04968, EC 2.3.1.179). Catalysed by 3-oxoacyl-[acyl-carrier-protein] synthase II: PACID_09650, PACID_14950.
- 3-Oxohexadecanoyl-[acp] <=> (3R)-3-Hydroxypalmitoyl-[acyl-carrier protein]. (3R)-3-Hydroxypalmitoyl-[acyl-carrier protein] + NADP+ <=> 3-Oxohexadecanoyl-[acp] + NADPH + H+ (R04543, EC 1.1.1.100). Catalysed by 3-oxoacyl-[acyl-carrier protein] reductase: PACID_00240, PACID_22340.
- Long-chain trans-2-enoyl-[acyl-carrier protein] => Long-chain acyl-[acyl-carrier protein]. Long-chain acyl-[acyl-carrier protein] + NAD+ <=> Long-chain trans-2-enoyl-[acyl-carrier protein] + NADH + H+ (R13261, EC 1.3.1.118). Catalysed by meromycolic acid enoyl-[acyl-carrier protein] reductase: PACID_22300.
